One subsystem of SRR9220197.asm1 (Gibbons-Lab/2021_microbiome_course_data), a genome-scale metabolic model of an organism or community that the file does not name: 12 reactions and 13 genes.
The model file names no subsystems; reactions are grouped by the subsystem or pathway that their identifiers have in BiGG, VMH, KEGG or MetaCyc, so a group may be only a fragment of its pathway.

reaction | equation | compartment | EC | gene rule | PMID
Adenylate kinase (Inorganic triphosphate) | AMP + Inorganic triphosphate ⇌ ADP + Diphosphate | cytosol | 2.7.4.3 | k141_62_97 | -
Adenylate kinase (Inorganic triphosphate) | AMP + Inorganic triphosphate ⇌ ADP + Diphosphate | cytosol | - | k141_62_97 | -
NCAIR synthetase and NCAIR mutase | 5-amino-1-(5-phospho-D-ribosyl)imidazole + ATP + Bicarbonate → 5-amino-1-(5-phospho-D-ribosyl)imidazole-4-carboxylate + ADP + H+ + Phosphate | cytosol | - | k141_21_517 and k141_21_518 | -
Aspartate carbamoyltransferase | L-Aspartate + Carbamoyl phosphate → N-Carbamoyl-L-aspartate + H+ + Phosphate | cytosol | - | k141_21_238 | -
ATP pyridoxal 5'-phosphotransferase | ATP + Pyridoxamine → ADP + Pyridoxamine 5'-phosphate + H+ | cytosol | - | k141_49_184 | -
CTP synthase  NH3 | ATP + Ammonium + UTP → ADP + CTP + 2 H+ + Phosphate | cytosol | 6.3.4.2 | k141_21_295 | -
Dihydoorotic acid dehydrogenase NAD | (S)-Dihydroorotate + NAD+ → H+ + NADH + Orotate | cytosol | - | k141_21_233 | -
Deoxyribokinase | ATP + Deoxyribose → 2-Deoxy-D-ribose 5-phosphate + ADP + H+ | cytosol | - | k141_56_30 | -
Glutamyl-tRNA synthetase | ATP + L-Glutamate + TRNA (Glu) → AMP + L-Glutamyl-tRNA(Glu) + Diphosphate | cytosol | - | k141_62_268 | -
5-Methylcytosine aminohydrolase | 5-Methylcytosine + H2O + H+ → Ammonium + Thymine | cytosol | 3.5.4.1 | k141_21_450 or k141_34_11 | -
NAD kinase dTTP | DTTP + NAD+ ⇌ DTDP + NADP+ + H+ | cytosol | - | k141_21_70 | -
ITP cytidine 5'-phosphotransferase | Cytidine + ITP → CMP + IDP + H+ | cytosol | - | k141_21_134 | -

Subsystem: Nucleotide Metabolism